Amino sugar and nucleotide sugar metabolism in Saccharomyces cerevisiae S288C
Subsystem of The Consensus Genome-Scale Metabolic Model of Yeast (hongzhonglu/digital_cell_course), a genome-scale metabolic model of Saccharomyces cerevisiae S288C. It holds 9 reactions and 11 genes.

reaction | equation | compartment | EC | gene rule | PMID
phosphoglucosamine mutase | alpha-D-glucosamine 1-phosphate <=> alpha-D-glucosamine 6-phosphate | cytoplasm | 5.4.2.3 | PCM1 | 8174553
glucosamine-6-phosphate deaminase | alpha-D-glucosamine 6-phosphate + H2O => ammonium + D-fructose 6-phosphate | cytoplasm | - | - | 369615
N-acetylglucosamine-6-phosphate synthase | acetyl-CoA + alpha-D-glucosamine 6-phosphate => coenzyme A + H+ + N-acetyl-D-glucosamine 6-phosphate | cytoplasm | 2.3.1.4 | GNA1 | 9867860
phosphoacetylglucosamine mutase | N-acetyl-D-glucosamine 6-phosphate <=> N-acetyl-alpha-D-glucosamine 1-phosphate | cytoplasm | 5.4.2.3 | PCM1 | 8174553
UDP-N-acetylglucosamine diphosphorylase | H+ + N-acetyl-alpha-D-glucosamine 1-phosphate + UTP <=> diphosphate + UDP-N-acetyl-alpha-D-glucosamine | cytoplasm | 2.7.7.23 | QRI1 | 16408321
chitin synthase | UDP-N-acetyl-alpha-D-glucosamine => chitin + H+ + UDP | cytoplasm | 2.4.1.16 | CHS3 or CHS2 or CHS1 | 16408321
[1,4-(N-Acetyl-beta-D-glucosaminyl)]n glycanohydrolase | chitin + H2O <=> N-Acetyl-D-glucosamine | cytoplasm | 3.2.1.14 | CTS2 or CTS1 | -
NADH:ferricytochrome-b5 oxidoreductase | NADH + 2 Ferricytochrome b5 <=> H+ + NAD + 2 Ferrocytochrome b5 | endoplasmic reticulum membrane | 1.6.2.2 | CBR1 or PGA3 | -
NADH-cytochrome b5 reductase 1 (EC 1.6.2.2) (Microsomal cytochrome b reductase) (P35) | NADH + 2 Ferricytochrome b5 <=> H+ + NAD + 2 Ferrocytochrome b5 | mitochondrion | 1.6.2.2 | CBR1 or MCR1 or PGA3 | -